L-isoleucine degradation II in an organism or community that the file does not name
Subsystem of filtered-Reactions.tbl (DriesClose/Validation-PaRMMoSaHN), a genome-scale metabolic model of an organism or community that the file does not name. It holds 21 reactions and 10 genes.

reaction | equation | compartment | EC | gene rule | PMID
rxn00543_c0: Ethanol:NAD+ oxidoreductase | NAD + Ethanol <=> H+ + NADH + Acetaldehyde | cytosol | 1.1.1.1 | EGBHEG_02120 or EGBHEG_22150 or EGBHEG_23635 | -
rxn00763_c0: Glycerol:NAD+ oxidoreductase | NAD + Glycerol <=> H+ + NADH + D-Glyceraldehyde | cytosol | 1.1.1.1 | EGBHEG_00935 or EGBHEG_01455 or EGBHEG_02120 or EGBHEG_03285 or EGBHEG_11475 or EGBHEG_22150 or EGBHEG_23635 | -
rxn00806_c0: L-Leucine:2-oxoglutarate aminotransferase | 2-Oxoglutarate + L-Leucine <=> L-Glutamate + 4MOP | cytosol | 2.6.1.42 | EGBHEG_18735 | -
rxn00903_c0: L-Valine:2-oxoglutarate aminotransferase | 2-Oxoglutarate + L-Valine <=> L-Glutamate + 3-Methyl-2-oxobutanoate | cytosol | 2.6.1.42 | EGBHEG_18735 | -
rxn01575_c0: L-Isoleucine:2-oxoglutarate aminotransferase | 2-Oxoglutarate + L-Isoleucine <=> L-Glutamate + 3MOP | cytosol | 2.6.1.42 | EGBHEG_18735 | -
rxn02748_c0: (3S)-3-Methyl-2-oxopentanoate carboxy-lyase | H+ + 3MOP => CO2 + 2-Methylbutanal | cytosol | 4.1.1.72 | - | -
rxn01530_c0: Retinol:NAD+ oxidoreductase | NAD + Retinol <=> H+ + NADH + Retinal | cytosol | 1.1.1.1 | EGBHEG_02120 or EGBHEG_22150 or EGBHEG_23635 | -
rxn01710_c0: Propane-1,3-diol:NAD+ 1-oxidoreductase | H+ + NADH + Propanal <=> NAD + Optal | cytosol | 1.1.1.1 | EGBHEG_02120 or EGBHEG_09470 or EGBHEG_12345 or EGBHEG_22150 or EGBHEG_23635 | -
rxn01902_c0: Phenylethylalcohol:NAD+ oxidoreductase | NAD + 2-phenylethanol <=> H+ + NADH + alpha-Tolualdehyde | cytosol | 1.1.1.1 | EGBHEG_02120 or EGBHEG_22150 or EGBHEG_23635 | -
rxn02996_c0: 4-Hydroxyphenylethanol:NAD+ oxidoreductase | NAD + Tyrosol <=> H+ + NADH + 4-Hydroxyphenylacetaldehyde | cytosol | 1.1.1.1 | EGBHEG_02120 or EGBHEG_22150 or EGBHEG_23635 | -
rxn03282_c0: rxn03282 | NAD + 5beta-Cholestane-3alpha,7alpha,26-triol <=> H+ + NADH + 3alpha,7alpha-Dihydroxy-5beta-cholestan-26-al | cytosol | 1.1.1.1 | EGBHEG_02120 or EGBHEG_22150 or EGBHEG_23635 | -
rxn03333_c0: 3,4-Dihydroxyphenylethyleneglycol:NAD+ oxidoreductase | NAD + 3,4-Dihydroxyphenylethyleneglycol <=> H+ + NADH + 3,4-Dihydroxymandelaldehyde | cytosol | 1.1.1.1 | EGBHEG_02120 or EGBHEG_22150 or EGBHEG_23635 | -
rxn03955_c0: 3-Methylbutanol:NAD(P) oxidoreductase | NAD + Isoamyl alcohol <=> H+ + NADH + 3-Methylbutanal | cytosol | 1.1.1.1 | EGBHEG_02120 or EGBHEG_22150 or EGBHEG_23635 | -
rxn04726_c0: 1-hydroxymethylnaphthalene:NAD+ oxidoreductase | NAD + 1-Naphthalenemethanol <=> H+ + NADH + 1-Naphthaldehyde | cytosol | 1.1.1.1 | EGBHEG_02120 or EGBHEG_22150 or EGBHEG_23635 | -
rxn04736_c0: (2-naphthyl)methanol:NAD+ oxidoreductase | NAD + (2-Naphthyl)methanol <=> H+ + NADH + 2-Naphthaldehyde | cytosol | 1.1.1.1 | EGBHEG_02120 or EGBHEG_22150 or EGBHEG_23635 | -
rxn04908_c0: Trichloroethanol:NAD+ oxidoreductase | H+ + NADH + Chloral hydrate => H2O + NAD + Trichloroethanol | cytosol | 1.1.1.1 | EGBHEG_02120 or EGBHEG_22150 or EGBHEG_23635 | -
rxn11809_c0: alcophosphamide:NAD+ oxidoreductase | H+ + NADH + Aldophosphamide <=> NAD + Alcophosphamide | cytosol | 1.1.1.1 | EGBHEG_02120 or EGBHEG_22150 or EGBHEG_23635 | -
rxn11834_c0: 2-phenyl-1,3-propanediol monocarbamate:NAD+ oxidoreductase | NAD + 2-Phenyl-1,3-propanediol monocarbamate <=> H+ + NADH + 3-Carbamoyl-2-phenylpropionaldehyde | cytosol | 1.1.1.1 | EGBHEG_02120 or EGBHEG_22150 or EGBHEG_23635 | -
rxn11838_c0: 4-hydroxy-5-phenyltetrahydro-1,3-oxazin-2-one:NAD+ oxidoreductase | NAD + 4-Hydroxy-5-phenyltetrahydro-1,3-oxazin-2-one <=> H+ + NADH + 5-Phenyl-1,3-oxazinane-2,4-dione | cytosol | 1.1.1.1 | EGBHEG_02120 or EGBHEG_22150 or EGBHEG_23635 | -
rxn14054_c0: trans-3-Chloro-2-propene-1-ol:NAD+ oxidoreductase | NAD + trans-3-Chloro-2-propene-1-ol <=> H+ + NADH + 3-Chloroallyl aldehyde | cytosol | 1.1.1.1 | EGBHEG_02120 or EGBHEG_22150 or EGBHEG_23635 | -
rxn14089_c0: cis-3-Chloro-2-propene-1-ol:NAD+ oxidoreductase | NAD + cis-3-Chloro-2-propene-1-ol <=> H+ + NADH + cis-3-Chloroallyl aldehyde | cytosol | 1.1.1.1 | EGBHEG_02120 or EGBHEG_22150 or EGBHEG_23635 | -